Lysine degradation - Methanosarcina barkeri 227
KEGG pathway mbar00310
Organism: Methanosarcina barkeri 227 (Prokaryotes > Archaea > Methanobacteriota > Methanosarcina)
Projected from a reference pathway through KEGG orthologs, so not all of it need apply to this organism.
Class: Metabolism > Amino acid metabolism

Reactions
5-Oxopentanoate <=> Glutarate. 5-Oxopentanoate + NAD+ + H2O <=> Glutarate + NADH + H+ (R02401, EC 1.2.1.20). Catalysed by succinate-semialdehyde dehydrogenase / glutarate-semialdehyde dehydrogenase: MSBR2_2811, MSBR2_0729.
Acetoacetyl-CoA => Acetyl-CoA. 2 Acetyl-CoA <=> CoA + Acetoacetyl-CoA (R00238, EC 2.3.1.9). Catalysed by acetyl-CoA C-acetyltransferase: MSBR2_3075.
L-Lysine <=> (3S)-3,6-Diaminohexanoate (R00461, EC 5.4.3.2). Catalysed by lysine 2,3-aminomutase: MSBR2_3216.
